Path2Models BMID000000141235: Carotenoid biosynthesis
Organism: Trichodesmium erythraeum (strain IMS101)
26 reactions and 13 genes.
The model assigns no subsystems; reactions are grouped by the KEGG pathway of their KEGG reaction, so a group may be only a fragment of its pathway. Arrows are two-way because the pipeline did not curate directions.

- Isorenieratene <-> beta-Isorenieratene in the intracellular. R07858, encoded by Tery_3577.
- all-trans-beta-carotene <-> beta-Isorenieratene in the intracellular. R07857, encoded by Tery_3577.
- (2'S)-Deoxymyxol 2'-(2,4-di-O-methyl-alpha-L-fucoside) <-> myxol-2'-dimethyl-fucoside in the intracellular. R07554 (EC 1.14.13.-), encoded by Tery_2925.
- (2'S)-Deoxymyxol 2'-alpha-L-fucoside <-> myxol-2' fucoside in the intracellular. R07556 (EC 1.14.13.-), encoded by Tery_2925.
- lycopene <-> gamma-carotene in the intracellular. carotenoid beta-end group lyase (decyclizing) (EC 5.5.1.19), encoded by Tery_0494 or Tery_1762.
- gamma-carotene <-> Chlorobactene in the intracellular. R07541, encoded by Tery_3577.
- all-trans-beta-carotene <-> gamma-carotene in the intracellular. carotenoid beta-end group lyase (decyclizing) (EC 5.5.1.19), encoded by Tery_0494 or Tery_1762.
- 2 Geranylgeranyl diphosphate <-> diphosphate(3-) + (1R,2R,3R)-prephytoene diphosphate in the intracellular. Geranylgeranyl-diphosphate:geranylgeranyl-diphosphate geranylgeranyltransferase (EC 2.5.1.32, 2.5.1.99), encoded by Tery_4010 or MetaCyc_GJDR_4052_MONOMER.
- diphosphate(3-) + 15-cis-phytoene <-> (1R,2R,3R)-prephytoene diphosphate in the intracellular. prephytoene diphosphate:geranylgeranyl-diphosphate geranylgeranyltransferase (EC 2.5.1.32), encoded by Tery_4010 or MetaCyc_GJDR_4052_MONOMER.
- diphosphate(3-) + all-trans-phytoene <-> (1R,2R,3R)-prephytoene diphosphate in the intracellular. prephytoene diphosphate:geranylgeranyl-diphosphate geranylgeranyltransferase (EC 2.5.1.32, 2.5.1.99), encoded by Tery_4010.
- 2 Farnesyl diphosphate <-> diphosphate(3-) + presqualene diphosphate in the intracellular. farnesyl-diphosphate:farnesyl-diphosphate farnesyltransferase (EC 2.5.1.-, 2.5.1.103, 2.5.1.21, 2.5.1.96), encoded by Tery_2043 or MetaCyc_GJDR_2061_MONOMER.
- a quinone + 9,9'-di-cis-zeta-carotene <-> a quinol + 7,9,9'-tri-cis-neurosporene in the intracellular. 9,9'-dicis-zeta-carotene:quinone oxidoreductase (EC 1.3.5.6), encoded by Tery_3954.
- a quinone + 7,9,9'-tri-cis-neurosporene <-> 7,7',9,9'-tetra-cis-lycopene + a quinol in the intracellular. 7,9,9'-tricis-neurosporene:quinone oxidoreductase (EC 1.3.5.6), encoded by Tery_3954.
- lycopene <-> 7,7',9,9'-tetra-cis-lycopene in the intracellular. 7,9,7',9'-tetracis-lycopene cis-trans-isomerase (EC 5.2.1.13), encoded by Tery_2192.
- H2O + zeaxanthin + NAD(+) <-> H(+) + NADH(2-) + beta-cryptoxanthin + dioxygen in the intracellular. beta-cryptoxanthin,NADH:oxygen 3'-oxidoreductase (EC 1.14.13.129), encoded by Tery_2925.
- beta-cryptoxanthin + H2O + NAD(+) <-> H(+) + NADH(2-) + dioxygen + all-trans-beta-carotene in the intracellular. beta-carotene,NADH:oxygen 3-oxidoreductase (EC 1.14.13.129), encoded by Tery_2925.
- H2O + 3'-hydroxyechinenone + NAD(+) <-> H(+) + NADH(2-) + echinenone + dioxygen in the intracellular. echinenone,NADH:oxygen 3'-oxidoreductase (EC 1.14.13.129), encoded by Tery_2925.
- H2O + NAD(+) + zeinoxanthin <-> H(+) + NADH(2-) + alpha-carotene + dioxygen in the intracellular. alpha-carotene,NADH:oxygen 3-oxidoreductase (EC 1.14.13.129), encoded by Tery_2925.
- 2 H2O + lycopene + an oxidized electron acceptor <-> AH2 + dioxygen + neurosporene in the intracellular. Neurosporene, hydrogen-donor:oxygen oxidoreductase (EC 1.3.5.6, 1.3.99.26, 1.3.99.30, 1.3.99.31), encoded by Tery_3954.
- 2 H2O + an oxidized electron acceptor + neurosporene <-> all-trans-zeta-carotene + AH2 + dioxygen in the intracellular. zeta-Carotene, hydrogen-donor:oxygen oxidoreductase (EC 1.3.5.6, 1.3.99.26, 1.3.99.28, 1.3.99.30, 1.3.99.31), encoded by Tery_3954.
- all-trans-zeta-carotene + AH2 <-> all-trans-phytofluene + an oxidized electron acceptor in the intracellular. 15-cis-phytoene:acceptor oxidoreductase (EC 1.3.5.5, 1.3.99.-, 1.3.99.28, 1.3.99.29, 1.3.99.30, 1.3.99.31), encoded by Tery_4011.
- all-trans-phytofluene + AH2 <-> all-trans-phytoene + an oxidized electron acceptor in the intracellular. 15-cis-phytoene:plastoquinone oxidoreductase (EC 1.3.5.5), encoded by Tery_4011.
- 15-cis-phytoene + an oxidized electron acceptor <-> all-trans-phytofluene + AH2 in the intracellular. 15-cis-phytoene:acceptor oxidoreductase (EC 1.3.99.-, 1.3.99.28, 1.3.99.29, 1.3.99.30, 1.3.99.31), no gene assigned.
- dioxygen + torulene <-> 3-methylbut-2-enal + 4'-apo-beta-carotenal in the intracellular. torulene:oxygen 4',5'-oxidoreductase (bond-cleaving) (EC 1.13.11.59), encoded by MetaCyc_GJDR_3243_MONOMER or MetaCyc_GJDR_3833_MONOMER.
- 15-cis-phytoene + Plastoquinone <-> 15,9'-di-cis-phytofluene + Plastoquinol in the intracellular. 15-cis-phytoene:plastoquinone oxidoreductase (EC 1.3.5.5), encoded by Tery_4011.
- 9,9',15-tri-cis-zeta-carotene + Plastoquinol <-> 15,9'-di-cis-phytofluene + Plastoquinone in the intracellular. 15,9'-dicis-phytofluene:plastoquinone oxidoreductase (EC 1.3.5.5), encoded by Tery_4011.

Genes: Tery_3577, Tery_2925, Tery_3954, Tery_4011, Tery_0494, Tery_1762, Tery_4010, MetaCyc_GJDR_4052_MONOMER, Tery_2192, Tery_2043, MetaCyc_GJDR_2061_MONOMER, MetaCyc_GJDR_3243_MONOMER, MetaCyc_GJDR_3833_MONOMER